One subsystem of 784.27 (emmamglass/PATHGENN), a genome-scale metabolic model of Orientia tsutsugamushi: 33 reactions and 36 genes.
The model file names no subsystems; reactions are grouped by the subsystem or pathway that their identifiers have in BiGG, VMH, KEGG or MetaCyc, so a group may be only a fragment of its pathway.
The model names genes by KEGG entries, such as ots:OTBS_0388. These are probably homologs, not this organism's own genes.

reaction | equation | compartment | EC | gene rule | PMID
Phosphoribosylaminoimidazole-Succinocarboxamide Synthetase | ATP + L-Aspartate + 5'-Phosphoribosyl-4-carboxy-5-aminoimidazole → ADP + Phosphate + 2 H+ + SAICAR | cytosol | 6.3.2.6 | ots:OTBS_0388 | -
Sulfate Adenylyltransferase | APS + PPi → Sulfate + ATP | cytosol | 2.7.7.4 | rter:IDM49_05390 or tmo:TMO_0687 or gfe:Gferi_06085 or cad:Curi_c25190 | -
2'-Deoxyguanosine 5'-diphosphate:oxidized-thioredoxin | GDP + trdrd ⇌ dGDP + H2O + trdox | cytosol | 1.17.4.1 | ots:OTBS_0027 or ots:OTBS_0026 | -
Dgmp Phosphotransferase | ATP + H+ + dGMP ⇌ ADP + dGDP | cytosol | 2.7.4.12, 2.7.4.8 | ott:OTT_0835 | -
Dgdp Phosphotransferase | ATP + dGDP ⇌ dGTP + ADP | cytosol | 2.7.4.6 | ots:OTBS_1862 | -
2'-Deoxyguanosine 5'-triphosphate diphosphohydrolase | H2O + dGTP → PPi + 2 H+ + dGMP | cytosol | 3.6.1.-, 3.6.1.19 | gct:GC56T3_0826 | -
2'-Deoxyguanosine 5'-monophosphate phosphohydrolase | dGMP + H2O → Deoxyguanosine + Phosphate | cytosol | 3.1.3.5 | hip:CGSHiEE_04680 | -
2'-Deoxyadenosine 5'-diphosphate:oxidized-thioredoxin | ADP + trdrd ⇌ dADP + H2O + trdox | cytosol | 1.17.4.1 | ots:OTBS_0027 or ots:OTBS_0026 | -
Atp:Damp Phosphotransferase | dAMP + ATP + H+ ⇌ ADP + dADP | cytosol | 2.7.4.11, 2.7.4.3 | ots:OTBS_0356 | -
Dadp Phosphotransferase | ATP + dADP ⇌ dATP + ADP | cytosol | 2.7.4.6 | ots:OTBS_1862 | -
Adenylate Cyclase, Nucleus | ATP → cAMP + PPi + H+ | cytosol | 4.6.1.1 | bof:FQV39_14950 or rua:D1823_00010 or ter:Tery_3412 | -
Guanylate Cyclase, Nucleus | GTP → cGMP + PPi + H+ | cytosol | 4.6.1.1, 4.6.1.2 | bof:FQV39_14950 or rua:D1823_00010 or ter:Tery_3412 | -
Adenylokinase | ATP + AMP + H+ ⇌ 2 ADP | cytosol | 2.7.4.3 | ots:OTBS_0356 | -
5'-Nucleotidase | H2O + AMP → Adenosine + Phosphate | cytosol | 3.1.3.5 | hip:CGSHiEE_04680 | -
2'-Deoxyadenosine 5'-monophosphate phosphohydrolase | H2O + dAMP → Deoxyadenosine + Phosphate | cytosol | 3.1.3.5 | hip:CGSHiEE_04680 | -
Gtp Diphosphokinase | ATP + GTP ⇌ Guanosine 5'-triphosphate,3'-diphosphate + AMP + 2 H+ | cytosol | 2.7.6.5 | ott:OTT_0261 or ptc:phytr_1900 | -
Guanosine-5'-Triphosphate,3'-Diphosphate Pyrophosphatase | H2O + Guanosine 5'-triphosphate,3'-diphosphate → Phosphate + H+ + Guanosine 3',5'-bis(diphosphate) | cytosol | 3.6.1.11, 3.6.1.40 | ott:OTT_0247 | -
Guanosine-3',5'-bis(diphosphate) 3'-pyrophosphohydrolase | Guanosine 3',5'-bis(diphosphate) + H2O → PPi + GDP | cytosol | 3.1.7.2 | ott:OTT_0446 or ott:OTT_0452 or ott:OTT_1447 or ott:OTT_0261 or ots:OTBS_0800 or ott:OTT_1847 or ots:OTBS_0613 or ott:OTT_1454 or ots:OTBS_2085 or ott:OTT_1221 or ptc:phytr_1900 or ott:OTT_0148 or ott:OTT_1649 or ott:OTT_1022 or ott:OTT_0126 or ott:OTT_1762 or ots:OTBS_0040 or ots:OTBS_1936 | -
Guanine Deaminase | Guanine + H2O + H+ → XAN + NH3 | cytosol | 3.5.4.3 | rru:Rru_A0650 | -
Adenylylsulfate Kinase | ATP + APS ⇌ 3-phosphoadenylylsulfate + ADP + H+ | cytosol | 2.7.1.25 | tmo:TMO_0687 or gfe:Gferi_06085 or cad:Curi_c25190 | -
ATP:IDP phosphotransferase | IDP + ATP ⇌ ITP + ADP | cytosol | 2.7.4.6 | ots:OTBS_1862 | -
Inosine 5'-triphosphate pyrophosphohydrolase | H2O + ITP → PPi + 2 H+ + IMP | cytosol | 3.6.1.-, 3.6.1.19, 3.6.1.8 | gct:GC56T3_0826 | -
5'-AMP nucleotidase | IMP + H2O ⇌ Inosine + Phosphate | cytosol | 3.1.3.5, 3.1.3.99 | hip:CGSHiEE_04680 | -
ATP:ADP phosphatransferase | → | several | - | ots:OTBS_1862 | - Closed in the default model.
Gdp Phosphotransferase | ATP + GDP ⇌ ADP + GTP | cytosol | 2.7.4.6 | ots:OTBS_1862 | -
Atp:Didp Phosphotransferase | dIDP + ATP ⇌ dITP + ADP | cytosol | 2.7.4.6 | ots:OTBS_1862 | -
2'-Deoxyinosine-5'-triphosphate pyrophosphohydrolase | H2O + dITP → dIMP + PPi + 2 H+ | cytosol | 3.6.1.-, 3.6.1.19 | gct:GC56T3_0826 | -
3.6.4.9-RXN | H2O + ATP → ADP + Phosphate + H+ | cytosol | 3.6.1.15, 3.6.1.3, 3.6.1.5 | saci:Sinac_7086 | -
XTP pyrophosphohydrolase | XTP + H2O → PPi + 2 H+ + XMP | cytosol | 3.6.1.-, 3.6.1.19, 3.6.1.66 | gct:GC56T3_0826 | -
Xanthosine 5'-Phosphate Phosphohydrolase | XMP + H2O → Xanthosine + Phosphate | cytosol | 3.1.3.5 | hip:CGSHiEE_04680 | -
GTP diphosphohydrolase (diphosphate-forming) | H2O + GTP → PPi + 2 H+ + GMP | cytosol | 3.6.1.19, 3.6.1.8 | gct:GC56T3_0826 | -
5'-AMP nucleotidase | GMP + H2O ⇌ Guanosine + Phosphate | cytosol | 3.1.3.5 | hip:CGSHiEE_04680 | -
Guanylate Kinase | ATP + H+ + GMP ⇌ ADP + GDP | cytosol | 2.7.4.8 | ott:OTT_0835 | -

Genes: ots:OTBS_0388, rter:IDM49_05390, tmo:TMO_0687, gfe:Gferi_06085, cad:Curi_c25190, ots:OTBS_0027, ots:OTBS_0026, ott:OTT_0446, ott:OTT_0452, ott:OTT_1447, ott:OTT_0261, ots:OTBS_0800, ott:OTT_1847, ots:OTBS_0613, ott:OTT_1454, ots:OTBS_2085, ott:OTT_1221, ptc:phytr_1900, ott:OTT_0148, ott:OTT_1649, ott:OTT_1022, ott:OTT_0126, ott:OTT_1762, ots:OTBS_0040, ots:OTBS_1936, bof:FQV39_14950, rua:D1823_00010, ter:Tery_3412, ots:OTBS_0356, hip:CGSHiEE_04680, rru:Rru_A0650, ott:OTT_0247, ott:OTT_0835, ots:OTBS_1862, saci:Sinac_7086, gct:GC56T3_0826

Subsystem: Purine metabolism